Ubiquinone and other terpenoid-quinone biosynthesis in Gardnerella vaginalis
Subsystem of 2702.174 (emmamglass/Gardnerella_Pangenome), a genome-scale metabolic model of Gardnerella vaginalis. It holds 6 reactions and 4 genes.
The model file names no subsystems; reactions are grouped by the subsystem or pathway that their identifiers have in BiGG, VMH, KEGG or MetaCyc, so a group may be only a fragment of its pathway.
Gene identifiers with a prefix, such as gva:HMPREF0424_0615, appear to be sequence matches in KEGG and can belong to other species.

reaction | equation | compartment | EC | gene rule | PMID
rxn04673 | 1-4-Dihydroxy-2-naphthoate + Phytyl diphosphate → Demethylphylloquinone + CO2 + PPi + 2 H+ | cytosol | 2.5.1.- | gva:HMPREF0424_0615 | -
Tyrosine Transaminase | L-Tyrosine + 2-Oxoglutarate ⇌ L-Glutamate + p-hydroxyphenylpyruvate | cytosol | 2.6.1.1, 2.6.1.5, 2.6.1.57 | gva:HMPREF0424_1220 or gva:HMPREF0424_0235 | -
R05614 | 2-Octaprenyl-3-methyl-5-hydroxy-6-methoxy-1,4-benzoquinone + S-Adenosyl-L-methionine ⇌ Ubiquinone-8 + S-Adenosyl-homocysteine + 3 H+ | cytosol | 2.1.1.64 | chih:GWR21_10390 | -
S-Adenosyl-L-Methionine:3-(All-Trans-Octaprenyl)Benzene-1,2-Diol 2-O-Methyltransferase | 2-Octaprenyl-6-hydroxyphenol + S-Adenosyl-L-methionine ⇌ 2-Octaprenyl-6-methoxyphenol + S-Adenosyl-homocysteine + H+ | cytosol | 2.1.1.222 | chih:GWR21_10390 | -
S-Adenosyl-L-Methionine:3-Polyprenylcatechol 1-O-Methyltransferase; | 3-Polyprenylcatechol + S-Adenosyl-L-methionine ⇌ 2-Polyprenyl-6-methoxyphenol + S-Adenosyl-homocysteine + H+ | cytosol | 2.1.1.-, 2.1.1.222 | chih:GWR21_10390 | -
R08781 | 2-Polyprenyl-3-methyl-5-hydroxy-6-methoxy-1,4-benzoquinone + S-Adenosyl-L-methionine ⇌ S-Adenosyl-homocysteine + Q | cytosol | 2.1.1.114, 2.1.1.64 | chih:GWR21_10390 | -

Genes: gva:HMPREF0424_0615, gva:HMPREF0424_1220, gva:HMPREF0424_0235, chih:GWR21_10390